Cardiolipin Biosynthesis CL(18:0/14:0/22:5(7Z,10Z,13Z,16Z,19Z)/22:5(4Z,7Z,10Z,13Z,16Z)) (SMP0212005)

Organism: Homo sapiens
Category: Metabolite Pathway / Metabolic

Reactions among these elements:
1. Dihydroxyacetone phosphate + NADH => Glycerol 3-phosphate + NAD; catalysed by Glycerol-3-phosphate dehydrogenase [NAD(+)], cytoplasmic (GPD1)

Proteins:
Glycerol-3-phosphate dehydrogenase [NAD(+)], cytoplasmic (GPD1, P21695); 1-Acyl-sn-glycerol-3-phosphate acyltransferase epsilon (AGPAT5, Q9NUQ2); Phosphatidate cytidylyltransferase 2 (CDS2, O95674); CDP-diacylglycerol--glycerol-3-phosphate 3-phosphatidyltransferase, mitochondrial (PGS1, Q32NB8); Phosphatidylglycerophosphatase and protein-tyrosine phosphatase 1 (PTPMT1, Q8WUK0); Cardiolipin synthase (CRLS1, Q9UJA2); Glycerol-3-phosphate acyltransferase

Genes in the diagram:
GPAM

Metabolites:
CDP-DG(18:0/14:0); CDP-DG(22:5(7Z,10Z,13Z,16Z,19Z)/22:5(4Z,7Z,10Z,13Z,16Z)); Coenzyme A; Cytidine monophosphate; Cytidine triphosphate; Dihydroxyacetone phosphate; Glycerol 3-phosphate; Heptadecanoyl-CoA; Hydrogen Ion; LysoPA(18:0/0:0); NAD; NADH; PA(18:0/14:0); PG(16:0/16:0); PGP(18:0/14:0); Phosphate; Pyrophosphate; Tetradecanoyl-CoA ; Water

Summary:
Cardiolipin (CL) is an important component of the inner mitochondrial membrane where it constitutes about 20% of the total lipid composition. It is essential for the optimal function of numerous enzymes that are involved in mitochondrial energy metabolism (Wikipedia). Cardiolipin biosynthesis occurs mainly in the mitochondria, but there also exists an alternative synthesis route for CDP-diacylglycerol that takes place in the endoplasmic reticulum. This second route may supplement this pathway. All membrane-localized enzymes are coloured dark green in the image. First, dihydroxyacetone phosphate (or glycerone phosphate) from glycolysis is used by the cytosolic enzyme glycerol-3-phosphate dehydrogenase [NAD(+)] to synthesize sn-glycerol 3-phosphate. Second, the mitochondrial outer membrane enzyme glycerol-3-phosphate acyltransferase esterifies an acyl-group to the sn-1 position of sn-glycerol 3-phosphate to form 1-acyl-sn-glycerol 3-phosphate (lysophosphatidic acid or LPA). Third, the enzyme 1-acyl-sn-glycerol-3-phosphate acyltransferase converts LPA into phosphatidic acid (PA or 1,2-diacyl-sn-glycerol 3-phosphate) by esterifying an acyl-group to the sn-2 position of the glycerol backbone. PA is then transferred to the inner mitochondrial membrane to continue cardiolipin synthesis. Fourth, magnesium-dependent phosphatidate cytidylyltransferase catalyzes the conversion of PA into CDP-diacylglycerol. Fifth, CDP-diacylglycerol--glycerol-3-phosphate 3-phosphatidyltransferase synthesizes phosphatidylglycerophosphate (PGP). Sixth, phosphatidylglycerophosphatase and protein-tyrosine phosphatase dephosphorylates PGP to form phosphatidylglycerol (PG). Last, cardiolipin synthase catalyzes the synthesis of cardiolipin by transferring a phosphatidyl group from a second CDP-diacylglycerol to PG. It requires a divalent metal cation cofactor.

References:
PMID 16678169, PMID 21173190, PMID 22409430, PMID 16460752, PMID 24549054, PMID 7772607, PMID 14702039, PMID 17974005